N10-formyl-tetrahydrofolate biosynthesis in an organism or community that the file does not name
Subsystem of bin_084 (David-Lee86/min-com-choc), a genome-scale metabolic model of an organism or community that the file does not name. It holds 9 reactions and 5 genes.

- a (6S)-5-formyltetrahydrofolate + ATP => a 5,10-methenyltetrahydrofolate + ADP + phosphate in the cytosol. 5-Formyltetrahydrofolate cyclo-ligase (ADP-forming), encoded by bin_084_contig1_1003357_1003944_+.
- a 5,10-methenyltetrahydrofolate + H2O <=> an N10-formyltetrahydrofolate + H+ in the cytosol. 5,10-Methenyltetrahydrofolate 5-hydrolase(decyclizing), encoded by bin_084_contig1_660778_661644_+.
- a 5,10-methylenetetrahydrofolate + NADP+ <=> a 5,10-methenyltetrahydrofolate + NADPH in the cytosol. 5,10-methylenetetrahydrofolate:NADP+ oxidoreductase, encoded by bin_084_contig1_660778_661644_+.
- L-serine + a tetrahydrofolate <=> glycine + a 5,10-methylenetetrahydrofolate + H2O in the cytosol. 5,10-Methylenetetrahydrofolate:glycine hydroxymethyltransferase, encoded by bin_084_contig3_535687_536940_-.
- glycine + a tetrahydrofolate + NAD+ => a 5,10-methylenetetrahydrofolate + ammonium + CO2 + NADH in the cytosol. glycine synthase, no gene assigned.
- a 5,10-methylenetetrahydrofolate + dUMP => dTMP + a 7,8-dihydrofolate in the cytosol. 5,10-Methylenetetrahydrofolate:dUMP C-methyltransferase, encoded by bin_084_contig1_907722_908336_-.
- a 7,8-dihydrofolate + NADPH + H+ => a tetrahydrofolate + NADP+ in the cytosol. 5,6,7,8-Tetrahydrofolate:NADP+ oxidoreductase, encoded by bin_084_contig2_305613_306095_+.
- a 5,10-methylenetetrahydrofolate + NADH + H+ => a 5-methyltetrahydrofolate + NAD+ in the cytosol. RXN-22438, no gene assigned.
- L-homocysteine + a 5-methyltetrahydrofolate => L-methionine + a tetrahydrofolate in the cytosol. 5-Methyltetrahydrofolate:L-homocysteine S-methyltransferase, no gene assigned.

Genes: bin_084_contig1_660778_661644_+, bin_084_contig3_535687_536940_-, bin_084_contig1_907722_908336_-, bin_084_contig1_1003357_1003944_+, bin_084_contig2_305613_306095_+